A KEGG organism pathway
Organism: Streptomyces noursei ZPM (Prokaryotes > Bacteria > Actinomycetota > Streptomyces) (part 9 of 10)
Genes are placed on KEGG's reference pathway by orthology. The organism may not use every step.

## Further reactions
- dGDP <=> dGTP. dGTP + Pyruvate <=> dGDP + Phosphoenolpyruvate (R01858, EC 2.7.1.40). Catalysed by pyruvate kinase: SAZ_13750, SAZ_29360.
- dGDP <=> dGMP. ATP + dGMP <=> ADP + dGDP (R02090, EC 2.7.4.8). Catalysed by guanylate kinase: SAZ_10260.
- dCDP <=> dCMP. ATP + dCMP <=> ADP + dCDP (R01665, EC 2.7.4.25). Catalysed by CMP/dCMP kinase: SAZ_11945.
- Links Enzyme N6-(lipoyl)lysine + 4-Methyl-2-oxopentanoate and [Dihydrolipoyllysine-residue (2-methylpropanoyl)transferase] S-(3-methylbutanoyl)dihydrolipoyllysine. 4-Methyl-2-oxopentanoate + Enzyme N6-(lipoyl)lysine <=> [Dihydrolipoyllysine-residue (2-methylpropanoyl)transferase] S-(3-methylbutanoyl)dihydrolipoyllysine + CO2 (R01702, EC 1.2.4.4). Catalysed by 2-oxoisovalerate dehydrogenase E1 component subunit alpha: SAZ_22085, SAZ_22155; 2-oxoisovalerate dehydrogenase E1 component subunit beta: SAZ_22080, SAZ_22150.
- GDP-mannose <=> GDP-D-mannuronate. GDP-mannose + H2O + 2 NAD+ <=> GDP-D-mannuronate + 2 NADH + 2 H+ (R00880, EC 1.1.1.132). Catalysed by GDP-mannose 6-dehydrogenase: SAZ_06100.
- L-Alanine <=> Pyruvate. L-Alanine + NAD+ + H2O <=> Pyruvate + Ammonia + NADH + H+ (R00396, EC 1.4.1.1). Catalysed by alanine dehydrogenase: SAZ_11995.
- L-Alanine <=> D-Alanine (R00401, EC 5.1.1.1). Catalysed by alanine racemase: SAZ_20075.
- Formate <=> CO2. Formate + NAD+ <=> H+ + CO2 + NADH (R00519, EC 1.17.1.9). Catalysed by formate dehydrogenase subunit gamma: SAZ_41180.
- Formyl-CoA + Oxalate <=> Oxalyl-CoA + Formate. Formyl-CoA + Oxalate <=> Formate + Oxalyl-CoA (R07290, EC 2.8.3.16). Catalysed by formyl-CoA transferase: SAZ_33805.
- Oxalate <=> Oxalyl-CoA. ATP + Oxalate + CoA <=> AMP + Diphosphate + Oxalyl-CoA (R01558, EC 6.2.1.8). Catalysed by oxalate---CoA ligase: SAZ_41485.
- L-Citrulline <=> L-Arginine. L-Arginine + H2O <=> L-Citrulline + Ammonia (R00552, EC 3.5.3.6). Catalysed by arginine deiminase: SAZ_30945.
- 4-Guanidinobutanamide <=> 4-Guanidinobutanoate. 4-Guanidinobutanamide + H2O <=> 4-Guanidinobutanoate + Ammonia (R03180, EC 3.5.1.4). Catalysed by amidase: SAZ_01035, SAZ_01430, SAZ_09840, SAZ_11605, SAZ_33285, SAZ_39145, SAZ_39180.
- 4-Guanidinobutanoate <=> 4-Aminobutanoate. L-Arginine + 4-Aminobutanoate <=> L-Ornithine + 4-Guanidinobutanoate (R01989, EC 2.1.4.1). Catalysed by glycine amidinotransferase: SAZ_40100.
- L-Arginine <=> D-Arginine (R00567, EC 5.1.1.10). Catalysed by amino-acid racemase: SAZ_05020.
- D-Arginine <=> 5-Guanidino-2-oxopentanoate. D-Arginine + H2O + Oxygen <=> 5-Guanidino-2-oxopentanoate + Ammonia + Hydrogen peroxide (R02923, EC 1.4.3.3). Catalysed by D-amino-acid oxidase: SAZ_35100.
- 5-Guanidino-2-oxopentanoate <=> 4-Guanidinobutanal. 5-Guanidino-2-oxopentanoate <=> 4-Guanidinobutanal + CO2 (R03178, EC 4.1.1.75). Catalysed by 5-guanidino-2-oxopentanoate decarboxylase: SAZ_03825, SAZ_31125.
- Indole <=> L-Tryptophan. L-Serine + Indole <=> L-Tryptophan + H2O (R00674, EC 4.2.1.20). Catalysed by tryptophan synthase alpha chain: SAZ_13890, SAZ_32700; tryptophan synthase beta chain: SAZ_13895; tryptophan synthase beta chain: SAZ_06460.
- Pyridoxal phosphate <=> Pyridoxamine phosphate. Pyridoxamine phosphate + H2O + Oxygen <=> Pyridoxal phosphate + Ammonia + Hydrogen peroxide (R00277, EC 1.4.3.5). Catalysed by pyridoxamine 5'-phosphate oxidase: SAZ_09130, SAZ_19850, SAZ_25975.
- D-Glucono-1,5-lactone <=> beta-D-Glucose. beta-D-Glucose + NAD+ <=> D-Glucono-1,5-lactone + NADH + H+ (R01520, EC 1.1.1.47). Catalysed by glucose 1-dehydrogenase: SAZ_39525.
- D-Glucono-1,5-lactone <=> beta-D-Glucose. beta-D-Glucose + NADP+ <=> D-Glucono-1,5-lactone + NADPH + H+ (R01521, EC 1.1.1.47). Catalysed by glucose 1-dehydrogenase: SAZ_39525.
- D-Gluconic acid <=> 6-Phospho-D-gluconate. ATP + D-Gluconic acid <=> ADP + 6-Phospho-D-gluconate (R01737, EC 2.7.1.12). Catalysed by gluconokinase: SAZ_26975.
- O-Phospho-L-serine <=> L-Cysteine. O-Phospho-L-serine + Hydrogen sulfide <=> L-Cysteine + Orthophosphate (R07274, EC 2.5.1.47). Catalysed by cysteine synthase: SAZ_09595.
- O-Phospho-L-serine <=> S-Sulfo-L-cysteine. O-Phospho-L-serine + Thiosulfate <=> S-Sulfo-L-cysteine + Orthophosphate (R12092, EC 2.8.5.1). Catalysed by S-sulfo-L-cysteine synthase (3-phospho-L-serine-dependent): SAZ_05930, SAZ_36615.
- Androstenedione <=> Androsta-1,4-diene-3,17-dione. Androstenedione + Acceptor <=> Androsta-1,4-diene-3,17-dione + Reduced acceptor (R09884, EC 1.3.99.4). Catalysed by 3-oxosteroid 1-dehydrogenase: SAZ_38455.
- Androsta-1,4-diene-3,17-dione <=> 9alpha-Hydroxyandrosta-1,4-diene-3,17-dione. Androsta-1,4-diene-3,17-dione + 2 Reduced ferredoxin + 2 H+ + Oxygen <=> 9alpha-Hydroxyandrosta-1,4-diene-3,17-dione + 2 Oxidized ferredoxin + H2O (R09860, EC 1.14.15.30). Catalysed by 3-ketosteroid 9alpha-monooxygenase subunit A: SAZ_38410; 3-ketosteroid 9alpha-monooxygenase subunit B: SAZ_38420.
- 3-Hydroxy-9,10-secoandrosta-1,3,5(10)-triene-9,17-dione <=> 3,4-Dihydroxy-9,10-secoandrosta-1,3,5(10)-triene-9,17-dione. 3-Hydroxy-9,10-secoandrosta-1,3,5(10)-triene-9,17-dione + Reduced FMN + Oxygen <=> 3,4-Dihydroxy-9,10-secoandrosta-1,3,5(10)-triene-9,17-dione + FMN + H2O (R09819, EC 1.14.14.12). Catalysed by 3-hydroxy-9,10-secoandrosta-1,3,5(10)-triene-9,17-dione monooxygenase: SAZ_38430; 3-hydroxy-9,10-secoandrosta-1,3,5(10)-triene-9,17-dione monooxygenase reductase component: SAZ_19885, SAZ_38445.
- 3,4-Dihydroxy-9,10-secoandrosta-1,3,5(10)-triene-9,17-dione <=> 3-Hydroxy-5,9,17-trioxo-4,5:9,10-disecoandrosta-1(10),2-dien-4-oate. 3,4-Dihydroxy-9,10-secoandrosta-1,3,5(10)-triene-9,17-dione + Oxygen <=> 3-Hydroxy-5,9,17-trioxo-4,5:9,10-disecoandrosta-1(10),2-dien-4-oate (R04597, EC 1.13.11.25). Catalysed by 3,4-dihydroxy-9,10-secoandrosta-1,3,5(10)-triene-9,17-dione 4,5-dioxygenase: SAZ_38440.
- 3-Hydroxy-5,9,17-trioxo-4,5:9,10-disecoandrosta-1(10),2-dien-4-oate <=> 3-[(3aS,4S,7aS)-7a-Methyl-1,5-dioxo-octahydro-1H-inden-4-yl]propanoate. 3-Hydroxy-5,9,17-trioxo-4,5:9,10-disecoandrosta-1(10),2-dien-4-oate + H2O <=> 3-[(3aS,4S,7aS)-7a-Methyl-1,5-dioxo-octahydro-1H-inden-4-yl]propanoate + (2Z,4Z)-2-Hydroxyhexa-2,4-dienoate (R09883, EC 3.7.1.17). Catalysed by 4,5:9,10-diseco-3-hydroxy-5,9,17-trioxoandrosta-1(10),2-diene-4-oate hydrolase: SAZ_38435.
- 3-[(3aS,4S,7aS)-7a-Methyl-1,5-dioxo-octahydro-1H-inden-4-yl]propanoate <=> 3-[(3aS,4S,7aS)-7a-Methyl-1,5-dioxo-octahydro-1H-inden-4-yl]propanoyl-CoA. ATP + 3-[(3aS,4S,7aS)-7a-Methyl-1,5-dioxo-octahydro-1H-inden-4-yl]propanoate + CoA <=> AMP + Diphosphate + 3-[(3aS,4S,7aS)-7a-Methyl-1,5-dioxo-octahydro-1H-inden-4-yl]propanoyl-CoA (R10769, EC 6.2.1.41). Catalysed by HIP---CoA ligase: SAZ_19795, SAZ_38315.
- Thymine <=> Thymidine. Thymidine + Orthophosphate <=> Thymine + 2-Deoxy-D-ribose 1-phosphate (R01570, EC 2.4.2.4). Catalysed by thymidine phosphorylase: SAZ_27085.
- Thymidine <=> dTMP. ATP + Thymidine <=> ADP + dTMP (R01567, EC 2.7.1.21). Catalysed by thymidine kinase: SAZ_12305.
- dTTP <=> dTMP. dTTP + H2O <=> dTMP + Diphosphate (R11323, EC 3.6.1.-). Catalysed by nucleoside triphosphate pyrophosphatase: SAZ_27250.
- Thymidine <=> dTMP. dTMP + H2O <=> Thymidine + Orthophosphate (R01569, EC 3.1.3.5). Catalysed by 5'-nucleotidase: SAZ_10705, SAZ_25190; 5'-nucleotidase: SAZ_17610.
- 7,8-Diaminononanoate <=> 8-Amino-7-(carboxyamino)nonanoate. 7,8-Diaminononanoate + CO2 <=> 8-Amino-7-(carboxyamino)nonanoate (R12933, EC 6.3.3.3). Catalysed by dethiobiotin synthetase: SAZ_37470, SAZ_37475.
- 3-Hydroxypimeloyl-CoA <=> 3-Oxopimeloyl-CoA. 3-Hydroxypimeloyl-CoA + NAD+ <=> 3-Oxopimeloyl-CoA + NADH + H+ (R05305, EC 1.1.1.35). Catalysed by 3-hydroxyacyl-CoA dehydrogenase / enoyl-CoA hydratase / 3-hydroxybutyryl-CoA epimerase: SAZ_35015.
- 3-Oxopimeloyl-CoA <=> Glutaryl-CoA. 3-Oxopimeloyl-CoA + CoA <=> Glutaryl-CoA + Acetyl-CoA (R05586, EC 2.3.1.16). Catalysed by acetyl-CoA acyltransferase: SAZ_15425, SAZ_38355, SAZ_15325, SAZ_31270.
- (S)-Allantoin <=> (R)(-)-Allantoin (R03925, EC 5.1.99.3). Catalysed by allantoin racemase: SAZ_32220.
- Urea <=> HCO3-. Urea + 2 H2O <=> HCO3- + 2 Ammonia (R13420, EC 3.5.1.5). Catalysed by urease subunit alpha: SAZ_29890, SAZ_37700; urease subunit beta: ureB (SAZ_37695); urease subunit gamma: SAZ_37690; urease subunit gamma/beta: SAZ_29885.
- HCO3- <=> CO2. HCO3- + H+ <=> CO2 + H2O (R10092, EC 4.2.1.1). Catalysed by carbonic anhydrase: SAZ_03150, SAZ_04475, SAZ_05650, SAZ_05960, SAZ_08040, SAZ_14195, SAZ_24045, SAZ_39195, SAZ_41090, SAZ_41440.
- alpha-Maltose 1-phosphate <=> Amylose. alpha-Maltose 1-phosphate + Amylose(n) <=> Orthophosphate + Amylose(n+2) (R09994, EC 2.4.99.16). Catalysed by starch synthase (maltosyl-transferring): SAZ_29425.
- Starch <=> Dextrin. Starch <=> Dextrin + Maltose (R02112, EC 3.2.1.1). Catalysed by alpha-amylase: SAZ_36050; maltose alpha-D-glucosyltransferase / alpha-amylase: SAZ_29420.
- Maltodextrin <=> Maltose. Maltodextrin + H2O <=> Maltose (R11262, EC 3.2.1.1). Catalysed by alpha-amylase: SAZ_36050; maltose alpha-D-glucosyltransferase / alpha-amylase: SAZ_29420.
- Maltose <=> D-Glucose. Maltose + H2O <=> 2 D-Glucose (R00028, EC 3.2.1.20). Catalysed by alpha-glucosidase: SAZ_08940, SAZ_14835, SAZ_14855, SAZ_33530, SAZ_36415.
- Maltose <=> alpha,alpha-Trehalose (R01557, EC 5.4.99.16). Catalysed by maltose alpha-D-glucosyltransferase / alpha-amylase: SAZ_29420.
- Maltose <=> D-Glucose. Amylose + n D-Glucose <=> n Maltose (R05196, EC 2.4.1.25). Catalysed by 4-alpha-glucanotransferase: SAZ_16900.
- Maltose <=> alpha-Maltose 1-phosphate. ATP + Maltose <=> ADP + alpha-Maltose 1-phosphate (R09945, EC 2.7.1.175). Catalysed by maltokinase: SAZ_29415.
- S-Adenosyl-L-homocysteine <=> S-Inosyl-L-homocysteine. S-Adenosyl-L-homocysteine + H2O <=> S-Inosyl-L-homocysteine + Ammonia (R00193, EC 3.5.4.28). Catalysed by 5-methylthioadenosine/S-adenosylhomocysteine deaminase: SAZ_27835.
- 6-Pyruvoyltetrahydropterin <=> 6-Lactoyl-5,6,7,8-tetrahydropterin. 6-Lactoyl-5,6,7,8-tetrahydropterin + NADP+ <=> 6-Pyruvoyltetrahydropterin + NADPH + H+ (R04285, EC 1.1.1.184). Catalysed by carbonyl reductase 1: SAZ_05530.
- 7,8-Dihydrobiopterin <=> Sepiapterin. 7,8-Dihydrobiopterin + NADP+ <=> Sepiapterin + NADPH + H+ (R02975, EC 1.1.1.184). Catalysed by carbonyl reductase 1: SAZ_05530.
- 4a-Hydroxytetrahydrobiopterin <=> Dihydrobiopterin. 4a-Hydroxytetrahydrobiopterin <=> Dihydrobiopterin + H2O (R04734, EC 4.2.1.96). Catalysed by 4a-hydroxytetrahydrobiopterin dehydratase: SAZ_33695.
- Naringenin <=> Naringenin 7-O-beta-D-glucoside. Naringenin 7-O-beta-D-glucoside + H2O <=> Naringenin + beta-D-Glucose (R13081, EC 3.2.1.21). Catalysed by beta-glucosidase: SAZ_15810, SAZ_36290; beta-glucosidase: SAZ_16355.
- L-2,4-Diaminobutanoate <=> 1,3-Diaminopropane. L-2,4-Diaminobutanoate <=> 1,3-Diaminopropane + CO2 (R07650, EC 4.1.1.86). Catalysed by L-2,4-diaminobutyrate decarboxylase: SAZ_12105, SAZ_13770.
- Ectoine <=> 5-Hydroxyectoine. Ectoine + 2-Oxoglutarate + Oxygen <=> 5-Hydroxyectoine + Succinate + CO2 (R08050, EC 1.14.11.55). Catalysed by ectoine hydroxylase: SAZ_13200.
- (S)-4-Hydroxymandelonitrile <=> Dhurrin. Dhurrin + H2O <=> (S)-4-Hydroxymandelonitrile + beta-D-Glucose (R10035, EC 3.2.1.21). Catalysed by beta-glucosidase: SAZ_15810, SAZ_36290; beta-glucosidase: SAZ_16355.
- Galactosylceramide <=> GM4. Galactosylceramide + N-Acetylneuraminate <=> GM4 + H2O (R04018, EC 3.2.1.18). Catalysed by sialidase-1: SAZ_33760.
- Reduced FMN <=> FMN. Reduced FMN + NADP+ <=> FMN + NADPH + H+ (R05706, EC 1.5.1.38). Catalysed by FMN reductase: SAZ_41985.
- Reduced FMN <=> Prenylated FMNH2. Dimethylallyl phosphate + Reduced FMN <=> Prenylated FMNH2 + Orthophosphate (R11225, EC 2.5.1.129). Catalysed by flavin prenyltransferase: SAZ_03645, SAZ_20745.
- S-(Hydroxymethyl)glutathione <=> S-Formylglutathione. S-(Hydroxymethyl)glutathione + NAD+ <=> S-Formylglutathione + NADH + H+ (R06983, EC 1.1.1.284). Catalysed by S-(hydroxymethyl)glutathione dehydrogenase / alcohol dehydrogenase: SAZ_11640, SAZ_15300.
- (GalNAc)2 (GlcA)1 (S)2 <=> DWA-2. G12336 + H2O <=> DWA-2 + N-Acetylgalactosamine 4-sulfate (R07825, EC 3.2.1.35). Catalysed by hyaluronoglucosaminidase: SAZ_16910, SAZ_32240, SAZ_36730.
- D-Galacturonate <=> D-Galactaro-1,5-lactone. D-Galacturonate + NAD+ <=> D-Galactaro-1,5-lactone + NADH + H+ (R10841, EC 1.1.1.203). Catalysed by uronate dehydrogenase: SAZ_13260.
- dTDP-3-amino-2,3,6-trideoxy-C-methyl-D-erythro-hexopyranos-4-ulose <=> dTDP-L-4-oxovancosamine (R06628, EC 5.1.3.-). Catalysed by 5-epimerase: SAZ_34380.
- 5-Oxoproline <=> L-Glutamate. ATP + 5-Oxoproline + 2 H2O <=> ADP + Orthophosphate + L-Glutamate (R00251, EC 3.5.2.9). Catalysed by 5-oxoprolinase (ATP-hydrolysing): SAZ_09075; 5-oxoprolinase (ATP-hydrolysing) subunit A: SAZ_09060.
- Propanoate <=> Propanoyl-CoA. ATP + Propanoate + CoA <=> ADP + Orthophosphate + Propanoyl-CoA (R00920, EC 6.2.1.13). Catalysed by acetate---CoA ligase (ADP-forming): SAZ_03835, SAZ_19865.
- Propanoate <=> Propanoyl-CoA. ATP + Propanoate + CoA <=> AMP + Diphosphate + Propanoyl-CoA (R00925, EC 6.2.1.1). Catalysed by acetyl-CoA synthetase: SAZ_06450, SAZ_24040.
- Propanoate <=> Propanoyl phosphate. ATP + Propanoate <=> ADP + Propanoyl phosphate (R01353, EC 2.7.2.1). Catalysed by acetate kinase: SAZ_29365.
- D-Tagatose 6-phosphate <=> D-Tagatose 1,6-bisphosphate. D-Tagatose 6-phosphate + ATP <=> D-Tagatose 1,6-bisphosphate + ADP (R03236, EC 2.7.1.11). Catalysed by ATP-dependent phosphofructokinase / diphosphate-dependent phosphofructokinase: SAZ_14340, SAZ_29375, SAZ_37765.
- myo-Inositol 4-phosphate <=> myo-Inositol. myo-Inositol 4-phosphate + H2O <=> myo-Inositol + Orthophosphate (R01186, EC 3.1.3.25). Catalysed by myo-inositol-1(or 4)-monophosphatase: SAZ_08530, SAZ_12260.
- Glycerone <=> Glycerone phosphate. Phosphoenolpyruvate + Glycerone <=> Pyruvate + Glycerone phosphate (R01012, EC 2.7.1.121). Catalysed by phosphoenolpyruvate---glycerone phosphotransferase subunit DhaK: SAZ_09380; phosphoenolpyruvate---glycerone phosphotransferase subunit DhaL: SAZ_03305, SAZ_09385, SAZ_29950; phosphoenolpyruvate---glycerone phosphotransferase subunit DhaM: SAZ_03295, SAZ_09390.
- Agmatine <=> N-Carbamoylputrescine. Agmatine + H2O <=> N-Carbamoylputrescine + Ammonia (R01416, EC 3.5.3.12). Catalysed by agmatine deiminase: SAZ_29895, SAZ_40575, SAZ_40605, SAZ_40635, SAZ_40640.
- 4-Aminobutyraldehyde <=> 4-Aminobutanoate. 4-Aminobutyraldehyde + NADP+ + H2O <=> 4-Aminobutanoate + NADPH + H+ (R01986, EC 1.2.1.3). Catalysed by aldehyde dehydrogenase (NAD+): SAZ_11645, SAZ_15390, SAZ_24315, SAZ_27160.
- 4-Aminobutyraldehyde <=> 4-Aminobutanoate. 4-Aminobutyraldehyde + NAD+ + H2O <=> 4-Aminobutanoate + NADH + H+ (R02549, EC 1.2.1.3). Catalysed by aldehyde dehydrogenase (NAD+): SAZ_11645, SAZ_15390, SAZ_24315, SAZ_27160.
- Putrescine <=> N-Acetylputrescine. Acetyl-CoA + Putrescine <=> CoA + N-Acetylputrescine (R01154, EC 2.3.1.57). Catalysed by diamine N-acetyltransferase: SAZ_33090.
- 3,4-Dihydroxymandelaldehyde <=> 3,4-Dihydroxyphenylethyleneglycol. 3,4-Dihydroxyphenylethyleneglycol + NAD+ <=> 3,4-Dihydroxymandelaldehyde + NADH + H+ (R04880, EC 1.1.1.1). Catalysed by S-(hydroxymethyl)glutathione dehydrogenase / alcohol dehydrogenase: SAZ_11640, SAZ_15300; alcohol dehydrogenase, propanol-preferring: SAZ_02530, SAZ_38650.
- Creatinine <=> Creatine. Creatinine + H2O <=> Creatine (R01884, EC 3.5.2.10). Catalysed by creatinine amidohydrolase: SAZ_39060.
- Creatinine <=> N-Methylhydantoin. Creatinine + H2O <=> N-Methylhydantoin + Ammonia (R02922, EC 3.5.4.21). Catalysed by cytosine/creatinine deaminase: SAZ_20400; cytosine/creatinine deaminase: SAZ_20780.
- L-Glutamate 5-semialdehyde <=> L-Glutamate. L-Glutamate 5-semialdehyde + NAD+ + H2O <=> L-Glutamate + NADH + H+ (R00245, EC 1.2.1.88). Catalysed by 1-pyrroline-5-carboxylate dehydrogenase: SAZ_29855.
- Parapyruvate <=> Pyruvate. Parapyruvate <=> 2 Pyruvate (R00008, EC 4.1.3.17). Catalysed by 4-hydroxy-4-methyl-2-oxoglutarate aldolase: SAZ_40060.
- Raffinose <=> Sucrose. Raffinose + H2O <=> D-Galactose + Sucrose (R01103, EC 3.2.1.22). Catalysed by alpha-galactosidase: SAZ_09225.
- Melibiose <=> D-Glucose. Melibiose + H2O <=> D-Galactose + D-Glucose (R01101, EC 3.2.1.22). Catalysed by alpha-galactosidase: SAZ_09225.
- D-Gal alpha 1->6D-Gal alpha 1->6D-Glucose <=> D-Galactose. D-Gal alpha 1->6D-Gal alpha 1->6D-Glucose + H2O <=> D-Galactose + Melibiose (R05549, EC 3.2.1.22). Catalysed by alpha-galactosidase: SAZ_09225.
- Raffinose <=> Stachyose. Stachyose + H2O <=> Raffinose + D-Galactose (R03634, EC 3.2.1.22). Catalysed by alpha-galactosidase: SAZ_09225.
- sn-Glycerol 3-phosphate <=> Glycerol. sn-Glycerol 3-phosphate + H2O <=> Glycerol + Orthophosphate (R00841, EC 3.1.3.21). Catalysed by glycerol-1-phosphatase: SAZ_12095.
- sn-Glycerol 3-phosphate <=> Glycerone phosphate. sn-Glycerol 3-phosphate + NAD+ <=> Glycerone phosphate + NADH + H+ (R00842, EC 1.1.1.94). Catalysed by glycerol-3-phosphate dehydrogenase (NAD(P)+): SAZ_30100.
- sn-Glycerol 3-phosphate <=> Glycerone phosphate. sn-Glycerol 3-phosphate + NADP+ <=> Glycerone phosphate + NADPH + H+ (R00844, EC 1.1.1.94). Catalysed by glycerol-3-phosphate dehydrogenase (NAD(P)+): SAZ_30100.
- sn-Glycerol 3-phosphate <=> Glycerol. ATP + Glycerol <=> ADP + sn-Glycerol 3-phosphate (R00847, EC 2.7.1.30). Catalysed by glycerol kinase: glpK (SAZ_11225).
- sn-Glycerol 3-phosphate <=> Glycerone phosphate. sn-Glycerol 3-phosphate + FAD <=> Glycerone phosphate + FADH2 (R00848, EC 1.1.5.3). Catalysed by glycerol-3-phosphate dehydrogenase: SAZ_11230, SAZ_19960.
- 1,2-Diacyl-sn-glycerol <=> 3-D-Glucosyl-1,2-diacylglycerol. UDP-glucose + 1,2-Diacyl-sn-glycerol <=> UDP + 3-D-Glucosyl-1,2-diacylglycerol (R02689, EC 2.4.1.336). Catalysed by 1,2-diacylglycerol 3-beta-glucosyltransferase: SAZ_37845.
- N-Acetyl-D-glucosamine 6-phosphate <=> D-Glucosamine 6-phosphate. N-Acetyl-D-glucosamine 6-phosphate + H2O <=> D-Glucosamine 6-phosphate + Acetate (R02059, EC 3.5.1.25). Catalysed by N-acetylglucosamine-6-phosphate deacetylase: SAZ_25560.
- N-Acetyl-D-glucosamine 6-phosphate <=> N-Acetylmuramic acid 6-phosphate. (R)-Lactate + N-Acetyl-D-glucosamine 6-phosphate <=> N-Acetylmuramic acid 6-phosphate + H2O (R08555, EC 4.2.1.126). Catalysed by N-acetylmuramic acid 6-phosphate etherase: SAZ_25650.
- cis-4-Hydroxy-D-proline <=> 1-Pyrroline-4-hydroxy-2-carboxylate. cis-4-Hydroxy-D-proline + Oxygen <=> 1-Pyrroline-4-hydroxy-2-carboxylate + Hydrogen peroxide (R04221, EC 1.4.3.3). Catalysed by D-amino-acid oxidase: SAZ_35100.
- 1-Aminocyclopropane-1-carboxylate <=> 2-Oxobutanoate. 1-Aminocyclopropane-1-carboxylate + H2O <=> 2-Oxobutanoate + Ammonia (R00997, EC 3.5.99.7). Catalysed by 1-aminocyclopropane-1-carboxylate deaminase: SAZ_28605.
- Vitamin D3 <=> Calcidiol. Vitamin D3 + Oxygen + 2 Reduced ferredoxin + 2 H+ <=> Calcidiol + 2 Oxidized ferredoxin + H2O (R11458, EC 1.14.15.22). Catalysed by vitamin D 1,25-hydroxylase: SAZ_02815.
- Calcidiol <=> Calcitriol. Calcidiol + Oxygen + 2 Reduced ferredoxin + 2 H+ <=> Calcitriol + 2 Oxidized ferredoxin + H2O (R11459, EC 1.14.15.22). Catalysed by vitamin D 1,25-hydroxylase: SAZ_02815.
- Lactosylceramide <=> Globotriaosylceramide. H2O + Globotriaosylceramide <=> D-Galactose + Lactosylceramide (R05961, EC 3.2.1.22). Catalysed by alpha-galactosidase: SAZ_09225.
- Globotriaosylceramide <=> Globoside. H2O + Globoside <=> N-Acetyl-D-galactosamine + Globotriaosylceramide (R05963, EC 3.2.1.52). Catalysed by hexosaminidase: SAZ_17350, SAZ_18010, SAZ_26940.
- GM3 <=> GM2. GM2 + H2O <=> GM3 + N-Acetyl-D-galactosamine (R06004, EC 3.2.1.52). Catalysed by hexosaminidase: SAZ_17350, SAZ_18010, SAZ_26940.
- CDP-diacylglycerol + Phosphatidylglycerol <=> Cardiolipin. Phosphatidylglycerol + CDP-diacylglycerol <=> Cardiolipin + CMP (R02030, EC 2.7.8.41). Catalysed by cardiolipin synthase (CMP-forming): SAZ_08900.
- Cardiolipin <=> Phosphatidylglycerol. 2 Phosphatidylglycerol <=> Cardiolipin + Glycerol (R07390, EC 2.7.8.-). Catalysed by cardiolipin synthase A/B: SAZ_02505.
- D-Glucose 6-phosphate <=> D-Glucose. ATP + D-Glucose <=> ADP + D-Glucose 6-phosphate (R00299, EC 2.7.1.2). Catalysed by glucokinase: SAZ_09700, SAZ_14375, SAZ_25565, SAZ_32310.
- D-Glucose 6-phosphate <=> D-Fructose 6-phosphate (R00771, EC 5.3.1.9). Catalysed by glucose-6-phosphate isomerase: pgi.
- D-Glucose 6-phosphate <=> 1D-myo-Inositol 3-phosphate (R07324, EC 5.5.1.4). Catalysed by myo-inositol-1-phosphate synthase: SAZ_22540.
- D-Ornithine <=> 5-Amino-2-oxopentanoic acid. D-Ornithine + H2O + Oxygen <=> 5-Amino-2-oxopentanoic acid + Ammonia + Hydrogen peroxide (R02457, EC 1.4.3.3). Catalysed by D-amino-acid oxidase: SAZ_35100.
- D-Ornithine <=> D-Arginine. D-Arginine + H2O <=> D-Ornithine + Urea (R02458, EC 3.5.3.10). Catalysed by guanidinobutyrase / D-arginase: SAZ_17305.
- Lactosylceramide sulfate <=> Gangliotriaosylceramide-II3 sulfate. Gangliotriaosylceramide-II3 sulfate + H2O <=> Lactosylceramide sulfate + N-Acetyl-D-galactosamine (R12963, EC 3.2.1.52). Catalysed by hexosaminidase: SAZ_17350, SAZ_18010, SAZ_26940.
- Glutathione <=> Cys-Gly. Glutathione + H2O <=> Cys-Gly + L-Glutamate (R00494, EC 3.4.19.13). Catalysed by gamma-glutamyltranspeptidase / glutathione hydrolase: SAZ_33280, SAZ_33375.
- Cys-Gly <=> Glycine + L-Cysteine. Cys-Gly + H2O <=> L-Cysteine + Glycine (R00899, EC 3.4.11.1, 3.4.11.2). Catalysed by leucyl aminopeptidase: SAZ_14640; aminopeptidase N: SAZ_13775, SAZ_16845, SAZ_16870.
- Glutathione <=> (5-L-Glutamyl)-L-amino acid. Glutathione + L-Amino acid <=> Cys-Gly + (5-L-Glutamyl)-L-amino acid (R01262, EC 2.3.2.2). Catalysed by gamma-glutamyltranspeptidase / glutathione hydrolase: SAZ_33280, SAZ_33375.
- R-S-Glutathione <=> R-S-Cysteinylglycine. R-S-Glutathione + H2O <=> R-S-Cysteinylglycine + L-Glutamate (R03916, EC 2.3.2.2). Catalysed by gamma-glutamyltranspeptidase / glutathione hydrolase: SAZ_33280, SAZ_33375.
- R-S-Cysteinylglycine <=> S-Substituted L-cysteine. R-S-Cysteinylglycine + H2O <=> S-Substituted L-cysteine + Glycine (R04951, EC 3.4.11.1, 3.4.11.2). Catalysed by leucyl aminopeptidase: SAZ_14640; aminopeptidase N: SAZ_13775, SAZ_16845, SAZ_16870.
- Glutathione disulfide <=> Glutathione. Hydrogen peroxide + 2 Glutathione <=> Glutathione disulfide + 2 H2O (R00274, EC 1.11.1.9). Catalysed by glutathione peroxidase: SAZ_08265.
- L-Fuculose 1-phosphate <=> Glycerone phosphate. L-Fuculose 1-phosphate <=> Glycerone phosphate + (S)-Lactaldehyde (R02262, EC 4.1.2.17). Catalysed by L-fuculose-phosphate aldolase: SAZ_13100.
- L-Fucose <=> L-Fucono-1,5-lactone. L-Fucose + NAD+ <=> L-Fucono-1,5-lactone + NADH + H+ (R08926, EC 1.1.1.122). Catalysed by D-threo-aldose 1-dehydrogenase: SAZ_11255.
- L-Fucono-1,5-lactone <=> L-Fuconate. L-Fucono-1,5-lactone + H2O <=> L-Fuconate (R10689, EC 3.1.1.120). Catalysed by L-fucono-1,5-lactonase: SAZ_11250.
- (2S)-2,3-Dihydroxypropane-1-sulfonate <=> 2-Oxo-3-hydroxypropane-1-sulfonate. (2S)-2,3-Dihydroxypropane-1-sulfonate + NADP+ <=> 2-Oxo-3-hydroxypropane-1-sulfonate + NADPH + H+ (R13574, EC 1.1.1.-). Catalysed by (S)-2,3-Dihydroxypropane-1-sulfonate 2-dehydrogenase: SAZ_09820.
- Nitroalkane <=> Nitrite. Ethylnitronate + Oxygen + Reduced FMN <=> Acetaldehyde + Nitrite + FMN + H2O (R00025, EC 1.13.12.16). Catalysed by nitronate monooxygenase: SAZ_16440, SAZ_39780.
- Peptide <=> L-Proline. Peptide + H2O <=> L-Proline + Peptide (R00135, EC 3.4.11.5). Catalysed by proline iminopeptidase: SAZ_17980.
- (R)-Malate <=> Pyruvate. (R)-Malate + NAD+ <=> Pyruvate + CO2 + NADH + H+ (R00215, EC 1.1.1.83). Catalysed by tartrate dehydrogenase/decarboxylase / D-malate dehydrogenase: SAZ_03695.
- 4-Carboxy-4-hydroxy-2-oxoadipate <=> Oxaloacetate. 4-Carboxy-4-hydroxy-2-oxoadipate <=> Oxaloacetate + Pyruvate (R00350, EC 4.1.3.17). Catalysed by 4-hydroxy-4-methyl-2-oxoglutarate aldolase: SAZ_40060.
- 4-Hydroxy-2-oxoglutarate <=> Glyoxylate. 4-Hydroxy-2-oxoglutarate <=> Pyruvate + Glyoxylate (R00470, EC 4.1.3.42). Catalysed by 2-dehydro-3-deoxyphosphogluconate aldolase / (4S)-4-hydroxy-2-oxoglutarate aldolase: SAZ_15260, SAZ_32265.
- L-Asparagine <=> L-Aspartate. ATP + L-Aspartate + L-Glutamine + H2O <=> AMP + Diphosphate + L-Asparagine + L-Glutamate (R00578, EC 6.3.5.4). Catalysed by asparagine synthase (glutamine-hydrolysing): SAZ_02535, SAZ_05715, SAZ_11710, SAZ_18095, SAZ_39915.
- ITP <=> IMP. ITP + H2O <=> IMP + Diphosphate (R00720, EC 3.6.1.66). Catalysed by XTP/dITP diphosphohydrolase: SAZ_17775.
- ITP <=> IDP. ATP + IDP <=> ADP + ITP (R00722, EC 2.7.4.6). Catalysed by nucleoside-diphosphate kinase: SAZ_16710, SAZ_21590.
- Ethanol <=> Acetaldehyde. Ethanol + NADP+ <=> Acetaldehyde + NADPH + H+ (R00746, EC 1.1.1.2). Catalysed by alcohol dehydrogenase (NADP+): SAZ_23475.
- Ethanol <=> Acetaldehyde. Ethanol + NAD+ <=> Acetaldehyde + NADH + H+ (R00754, EC 1.1.1.1). Catalysed by S-(hydroxymethyl)glutathione dehydrogenase / alcohol dehydrogenase: SAZ_11640, SAZ_15300; alcohol dehydrogenase, propanol-preferring: SAZ_02530, SAZ_38650.
- D-Sorbitol <=> D-Fructose. D-Sorbitol + NAD+ <=> D-Fructose + NADH + H+ (R00875, EC 1.1.1.14). Catalysed by L-iditol 2-dehydrogenase: SAZ_34505.
- Dolichyl phosphate D-mannose <=> GDP-mannose + Dolichyl phosphate. GDP-mannose + Dolichyl phosphate <=> GDP + Dolichyl phosphate D-mannose (R01009, EC 2.4.1.83). Catalysed by dolichol-phosphate mannosyltransferase: SAZ_36860.
- D-Ribose <=> D-Ribose 5-phosphate. ATP + D-Ribose <=> ADP + D-Ribose 5-phosphate (R01051, EC 2.7.1.15). Catalysed by ribokinase: SAZ_15825.
- Butanal <=> Butanoyl-CoA. Butanal + CoA + NAD+ <=> Butanoyl-CoA + NADH + H+ (R01172, EC 1.2.1.10). Catalysed by acetaldehyde dehydrogenase: SAZ_38400.
- 5-Methylcytosine <=> Thymine. 5-Methylcytosine + H2O <=> Thymine + Ammonia (R01411, EC 3.5.4.1). Catalysed by cytosine/creatinine deaminase: SAZ_20400; cytosine/creatinine deaminase: SAZ_20780.
- Cob(I)alamin <=> Cobamide coenzyme. ATP + Cob(I)alamin <=> Triphosphate + Cobamide coenzyme (R01492, EC 2.5.1.17). Catalysed by cob(I)alamin adenosyltransferase: SAZ_29160; cob(I)alamin adenosyltransferase: SAZ_13135.
- Deoxycytidine <=> dCMP. dCMP + H2O <=> Deoxycytidine + Orthophosphate (R01664, EC 3.1.3.5). Catalysed by 5'-nucleotidase: SAZ_10705, SAZ_25190; 5'-nucleotidase: SAZ_17610.
- Pyridoxal <=> Pyridoxine. Pyridoxine + NADP+ <=> Pyridoxal + NADPH + H+ (R01708, EC 1.1.1.65). Catalysed by pyridoxine 4-dehydrogenase: SAZ_16085, SAZ_25455.
- Pyridoxal <=> Pyridoxamine. Pyridoxamine + H2O + Oxygen <=> Pyridoxal + Ammonia + Hydrogen peroxide (R01710, EC 1.4.3.5). Catalysed by pyridoxamine 5'-phosphate oxidase: SAZ_09130, SAZ_19850, SAZ_25975.
- Pyridoxal <=> Pyridoxine. Pyridoxine + Oxygen <=> Pyridoxal + Hydrogen peroxide (R01711, EC 1.4.3.5). Catalysed by pyridoxamine 5'-phosphate oxidase: SAZ_09130, SAZ_19850, SAZ_25975.
- (R)-S-Lactoylglutathione <=> (R)-Lactate. (R)-S-Lactoylglutathione + H2O <=> Glutathione + (R)-Lactate (R01736, EC 3.1.2.6). Catalysed by hydroxyacylglutathione hydrolase: SAZ_06260, SAZ_10410, SAZ_19380.
- O-Acetyl-L-homoserine <=> L-Homocysteine. O-Acetyl-L-homoserine + Thiosulfate + Thioredoxin + H+ <=> L-Homocysteine + Sulfite + Thioredoxin disulfide + Acetate (R02026). Catalysed by cystathionine gamma-synthase: SAZ_27355.
- Imidazole-4-acetaldehyde <=> Imidazole-4-acetate. Imidazole-4-acetaldehyde + NAD+ + H2O <=> Imidazole-4-acetate + NADH + H+ (R04065, EC 1.2.1.3). Catalysed by aldehyde dehydrogenase (NAD+): SAZ_11645, SAZ_15390, SAZ_24315, SAZ_27160.
- Mannitol <=> D-Mannitol 1-phosphate. D-Mannitol 1-phosphate + H2O <=> Mannitol + Orthophosphate (R02167, EC 3.1.3.22). Catalysed by mannitol-1-/sugar-/sorbitol-6-phosphatase: SAZ_15525.
- Nicotinamide-beta-riboside <=> Nicotinamide. Nicotinamide-beta-riboside + Orthophosphate <=> Nicotinamide + alpha-D-Ribose 1-phosphate (R02294, EC 2.4.2.1). Catalysed by purine-nucleoside phosphorylase: SAZ_27205.
- Nicotinamide-beta-riboside <=> Nicotinamide D-ribonucleotide. Nicotinamide D-ribonucleotide + H2O <=> Nicotinamide-beta-riboside + Orthophosphate (R02323, EC 3.1.3.5). Catalysed by 5'-nucleotidase: SAZ_10705, SAZ_25190; 5'-nucleotidase: SAZ_17610.
- Nicotinamide D-ribonucleotide <=> NAD+. NAD+ + H2O <=> AMP + Nicotinamide D-ribonucleotide (R00103, EC 3.6.1.22). Catalysed by NAD+ diphosphatase: SAZ_28275.
- Nicotinamide D-ribonucleotide <=> NAD+. ATP + Nicotinamide D-ribonucleotide <=> Diphosphate + NAD+ (R00137, EC 2.7.7.18). Catalysed by nicotinate-nucleotide adenylyltransferase: SAZ_16590.
- Deoxycytidine <=> Deoxyuridine. Deoxycytidine + H2O <=> Deoxyuridine + Ammonia (R02485, EC 3.5.4.5). Catalysed by cytidine deaminase: SAZ_27080.

This pathway is Metabolic pathways - Streptomyces noursei ZPM.
KEGG pathway sall01100
